A KEGG organism pathway
Organism: Streptococcus suis 05ZYH33 (serotype 2) (Prokaryotes > Bacteria > Bacilli > Streptococcus)
Derived from the reference map by orthology, which does not show that the pathway is active here.

Reactions:
2-Hydroxymuconate <=> gamma-Oxalocrotonate (R03966, EC 5.3.2.6). Catalysed by 4-oxalocrotonate tautomerase: SSU05_0842.
Acetoacetyl-CoA => Acetyl-CoA. 2 Acetyl-CoA <=> CoA + Acetoacetyl-CoA (R00238, EC 2.3.1.9). Catalysed by acetyl-CoA C-acetyltransferase: SSU05_1640.

Name of this pathway: Benzoate degradation - Streptococcus suis 05ZYH33 (serotype 2)
KEGG pathway ssu00362
Class: Metabolism > Xenobiotics biodegradation and metabolism
